SRR9220238.asm1 (Gibbons-Lab/2021_microbiome_course_data): Amino Acid Metabolism
Organism: an organism or community that the file does not name
43 reactions and 24 genes.
The model file names no subsystems; reactions are grouped by the subsystem or pathway that their identifiers have in BiGG, VMH, KEGG or MetaCyc, so a group may be only a fragment of its pathway.

- (S)-2-Acetolactate => 2-Oxo-3-hydroxyisovalerate in the cytosol. 2-Acetolactate methylmutase, encoded by k141_20_90.
- (R)-2,3-Dihydroxy-3-methylbutanoate + NADP+ <=> 2-Oxo-3-hydroxyisovalerate + H+ + NADPH in the cytosol. (R)-2,3-Dihydroxy-3-methylbutanoate:NADP+ oxidoreductase, encoded by k141_20_90.
- 2 methylbutyraldehyde + H2O + NAD+ <=> 2 methyl butanoic acid + 2 H+ + NADH in the cytosol. 2 methylbutanal dehydrogenase acid forming, no gene assigned.
- (S)-2-Acetolactate + Thiamine diphosphate <=> Hydroxy ethyl Thiamin diphosphate + Pyruvate in the cytosol. Acetolactate synthase (EC 2.2.1.6), no gene assigned.
- O-Acetyl-L-serine + Reduced thioredoxin + Thiosulfate => Acetate + L-Cysteine + Sulfite + Oxidized thioredoxin + H+ in the cytosol. O3-Acetyl-L-serine acetate-lyase (adding hydrogen sulfide), encoded by k141_22_16.
- 2-Oxoglutarate + L-Cysteine => L-Glutamate + Mercaptopyruvate in the cytosol. Aspartate transaminase, encoded by k141_23_203.
- 2-Oxoglutarate + N6 Acetyl LL 2 6 diaminoheptanedioate + H+ <=> N Acetyl L 2 amino 6 oxopimelate + L-Glutamate in the cytosol. Acetyldiaminopimelate transaminase, no gene assigned.
- Ala L glu L + H2O <=> L-Alanine + L-Glutamate in the cytosol. Aminopeptidase, encoded by k141_15_117.
- L-Alanine + H2O + NAD+ => H+ + NADH + Ammonium + Pyruvate in the cytosol. L-alanine dehydrogenase (EC 1.4.1.1), encoded by k141_22_291.
- Ala L asp L + H2O <=> L-Alanine + L-Aspartate in the cytosol. Aminopeptidase, encoded by k141_15_117.
- H2O + H+ + Met L ala L C8H16N2O3S <=> L-Alanine + L-Methionine in the cytosol. Aminopeptidase, encoded by k141_15_117.
- Gly asp L + H2O <=> L-Aspartate + Glycine in the cytosol. Aminopeptidase, encoded by k141_15_117.
- L-Aspartate + ATP + L-Citrulline => AMP + N(omega)-(L-Arginino)succinate + Diphosphate + H+ in the cytosol. Argininosuccinate synthase, reversible, encoded by k141_22_512.
- Gly asn L + H2O <=> L-Asparagine + Glycine in the cytosol. Aminopeptidase, encoded by k141_15_117.
- Gly glu L + H2O <=> L-Glutamate + Glycine in the cytosol. Aminopeptidase, encoded by k141_15_117.
- N2-Acetyl-L-ornithine + L-Glutamate <=> N-Acetyl-L-glutamate + Ornithine in the cytosol. Ornithine transacetylase (EC 2.3.1.35), encoded by k141_22_517.
- Carbamoyl phosphate + Ornithine <=> L-Citrulline + H+ + Phosphate in the cytosol. Ornithine carbamoyltransferase, encoded by k141_22_514.
- Gly pro L C7H12N2O3 + H2O => Glycine + H+ + L-Proline in the cytosol. Aminopeptidase, encoded by k141_15_117.
- H2O + Proline-histidine-glutamine tripeptide => L-Glutamate + L-Histidine + L-Proline in the cytosol. Aminopeptidase, encoded by k141_15_117.
- H2O + Serine-glutamine-glycine tripeptide => L-Glutamate + Glycine + L-Serine in the cytosol. Aminopeptidase, encoded by k141_15_117.
- 2 ATP + L-Glutamine + H2O + Bicarbonate => 2 ADP + Carbamoyl phosphate + L-Glutamate + 2 H+ + Phosphate in the cytosol. Carbamoyl-phosphate synthase (glutamine-hydrolysing), encoded by k141_22_79 and k141_22_80.
- 5-O-(1-Carboxyvinyl)-3-phosphoshikimate => Chorismate + Phosphate in the cytosol. Chorismate synthase, encoded by k141_22_270.
- O-Acetyl-L-serine + L-Homocysteine => Acetate + L-Cystathionine + H+ in the cytosol. Cystathionine gamma-lyase, encoded by k141_22_17.
- 2-Dehydro-3-deoxy-D-arabino-heptonate 7-phosphate => 3-Dehydroquinate + Phosphate in the cytosol. 3-dehydroquinate synthase, encoded by k141_22_271.
- ATP + L-Homoserine => ADP + O-Phospho-L-homoserine + H+ in the cytosol. Homoserine kinase, encoded by k141_16_92.
- 3-Carboxy-2-hydroxy-4-methylpentanoate + NAD+ => (2S)-2-isopropyl-3-oxosuccinate + H+ + NADH in the cytosol. 3-isopropylmalate dehydrogenase, encoded by k141_4_11.
- (2S)-2-isopropyl-3-oxosuccinate + H+ => 4-Methyl-2-oxopentanoate + CO2 in the cytosol. (2S)-2-isopropyl-3-oxosuccinate decarboxylation (spontaneous), no gene assigned.
- LL-2,6-Diaminoheptanedioate + 2-Oxoglutarate => L-Glutamate + H2O + H+ + 2,3,4,5-Tetrahydrodipicolinate in the cytosol. LL-diaminopimelate aminotransferase (EC 2.6.1.83), encoded by k141_22_39.
- L-Histidinol + NAD+ => H+ + L-Histidinal + NADH in the cytosol. L-Histidinol NAD oxidoreductase, encoded by k141_15_162.
- H2O + L-Histidinal + NAD+ => 2 H+ + L-Histidine + NADH in the cytosol. L-Histidinal NAD oxidoreductase, encoded by k141_15_162.
- S-Adenosyl-L-homocysteine + H+ + 5 Methyltetrahydropteroyltri L glutamate C25H36N8O12 <=> S-Adenosyl-L-methionine + Tetrahydropteroyltri L glutamate C24H34N8O12 in the cytosol. 5-methyltetrahydropteroyltriglutamate methyltransferase, encoded by k141_22_328.
- Glyceraldehyde 3-phosphate + L-Glutamine + Alpha-D-Ribose 5-phosphate => L-Glutamate + 3 H2O + H+ + Phosphate + Pyridoxal 5'-phosphate in the cytosol. Pyridoxal-5-phosphate synthase, encoded by k141_16_100 and k141_16_101.
- Glyceraldehyde 3-phosphate + L-Glutamine + D-Ribulose 5-phosphate => L-Glutamate + 3 H2O + H+ + Phosphate + Pyridoxal 5'-phosphate in the cytosol. Pyridoxal-5-phosphate synthase, encoded by k141_16_100 and k141_16_101.
- H2O + 1-(5-Phosphoribosyl)-ATP => Diphosphate + 1-(5-Phosphoribosyl)-AMP + H+ in the cytosol. Phosphoribosyl-ATP pyrophosphatase, encoded by k141_22_463.
- 2-Methylbutanoyl-CoA + Phosphate => 2 methylbutanoyl p + CoA in the cytosol. 2 oxobutanoyl coa phosphotransacetylation, encoded by k141_22_252.
- 2 methylbutanoyl p + ADP => 2 methyl butanoic acid + ATP in the cytosol. 2 methylbutanoyl p acyl kinase, encoded by k141_22_253.
- Isovaleryl-CoA + Phosphate => CoA + Isovaleryl phosphate in the cytosol. Isovaleryl coa phosphotransacetylation, encoded by k141_22_252.
- ADP + Isovaleryl phosphate => 3 methylbutanoic acid + ATP in the cytosol. Isovaleryl p acyl kinase, encoded by k141_22_253.
- Isobutyryl-CoA + Phosphate => CoA + Isobutyryl phosphate in the cytosol. Isobutyryl phosphotransacetylase, encoded by k141_22_252.
- ADP + Isobutyryl phosphate => 2 methylpropanoic acid + ATP in the cytosol. Isobutyryl p acyl kinase, encoded by k141_22_253.
- 2 methylpropanoic acid [cytosol] + H+ [cytosol] <=> 2 methylpropanoic acid [extracellular space] + H+ [extracellular space]. 2 methylpropanoic acid transport H symport, no gene assigned.
- H2O + L-Threonine O-3-phosphate <=> Phosphate + L-Threonine in the cytosol. Phospho-threonine phosphatase, encoded by k141_20_57.
- O2 + Phenylpyruvate => Benzaldehyde + H+ + Oxalate in the cytosol. Phenylpyruvate oxidation chemical, no gene assigned.